EMBL GEMs Bacteroides coprosuis DSM 18011: Oxidative Phosphorylation
Organism: Bacteroides coprosuis DSM 18011
15 reactions and 15 genes.
The model file names no subsystems; reactions are grouped by the subsystem or pathway that their identifiers have in BiGG, VMH, KEGG or MetaCyc, so a group may be only a fragment of its pathway.

- ATP [cytosol] + H2O [cytosol] + Calcium [extracellular space] => ADP [cytosol] + Calcium [cytosol] + H+ [cytosol] + Phosphate [cytosol]. Calcium transport via ABC system (EC 3.6.3.8), encoded by WP_006743852.1.
- 2 H+ [cytosol] + 0.5 O2 [cytosol] + Ubiquinol-8 [cytosol] => H2O [cytosol] + Ubiquinone-8 [cytosol] + 2 H+ [extracellular space]. Cytochrome oxidase bd (ubiquinol-8: 2 protons), encoded by WP_006745547.1 and WP_006745548.1.
- 2 H+ [cytosol] + 0.5 O2 [cytosol] + Ubiquinol-8 [cytosol] => H2O [cytosol] + Ubiquinone-8 [cytosol] + 2 H+ [periplasm]. Cytochrome oxidase bd (ubiquinol-8: 2 protons) (periplasm), encoded by WP_006745547.1 and WP_006745548.1.
- Glycerol 3-phosphate + Ubiquinone-8 => Dihydroxyacetone phosphate + Ubiquinol-8 in the cytosol. Glycerol-3-phosphate dehydrogenase (ubiquinone-8), encoded by WP_006743945.1 and WP_006743946.1.
- 2-Demethylmenaquinone 8 + Glycerol 3-phosphate => 2-Demethylmenaquinol 8 + Dihydroxyacetone phosphate in the cytosol. Glycerol-3-phosphate dehydrogenase (demethylmenaquinone-8) (EC 1.1.99.5), encoded by WP_006743945.1 and WP_006743946.1.
- H+ + NADH + Ubiquinone-8 => NAD+ + Ubiquinol-8 in the cytosol. NADH dehydrogenase (ubiquinone-8 ), encoded by WP_006745737.1 or WP_006745738.1.
- 2-Demethylmenaquinone 8 + H+ + NADH => 2-Demethylmenaquinol 8 + NAD+ in the cytosol. NADH dehydrogenase (demethylmenaquinone-8 & 0 protons), encoded by WP_006745737.1.
- H+ + NADPH + Ubiquinone-8 => NADP+ + Ubiquinol-8 in the cytosol. NADPH Quinone Reductase (Ubiquinone-8), encoded by WP_006745537.1.
- NAD+ + NADPH => NADH + NADP+ in the cytosol. NAD transhydrogenase (EC 1.6.1.3), encoded by WP_006745615.1 and WP_006745617.1.
- NADH [cytosol] + NADP+ [cytosol] + 2 H+ [extracellular space] => 2 H+ [cytosol] + NAD+ [cytosol] + NADPH [cytosol]. NAD(P) transhydrogenase (EC 1.6.1.1), encoded by WP_006745615.1 and WP_006745617.1.
- NADH [cytosol] + NADP+ [cytosol] + 2 H+ [periplasm] => 2 H+ [cytosol] + NAD+ [cytosol] + NADPH [cytosol]. NAD(P) transhydrogenase (periplasm) (EC 1.6.1.1), encoded by WP_006745615.1 and WP_006745617.1.
- H+ + NADPH + Oxidized thioredoxin => NADP+ + Reduced thioredoxin in the cytosol. Thioredoxin reductase (NADPH) (EC 1.8.1.9), encoded by WP_006743404.1 or WP_006744919.1 or WP_006745526.1 or (WP_006743404.1 and WP_006744045.1) or (WP_006743404.1 and WP_006745526.1) or (WP_006743404.1 and WP_006745527.1).
- 2 H+ [cytosol] + Menaquinol 8 [cytosol] + 0.5 O2 [cytosol] => H2O [cytosol] + Menaquinone 8 [cytosol] + 2 H+ [periplasm]. Cytochrome oxidase bd (menaquinol-8: 2 protons) (periplasm), encoded by WP_006745547.1 and WP_006745548.1.
- Glycerol 3-phosphate + Menaquinone 8 => Dihydroxyacetone phosphate + Menaquinol 8 in the cytosol. Glycerol-3-phosphate dehydrogenase (menaquinone-8), encoded by WP_006743945.1 and WP_006743946.1.
- H+ + Menaquinone 8 + NADH => Menaquinol 8 + NAD+ in the cytosol. NADH dehydrogenase (menaquinone-8 & 0 protons), encoded by WP_006745737.1.